One subsystem of Results_151006_Aerobic_0.25_iMM904_NADcorrected_1127_FTHFLm_Rintala_Aerobic (tlawrence3/Tasmanian-Devil), a genome-scale metabolic model of Saccharomyces cerevisiae S288C: 4 reactions and 3 genes.
The model file names no subsystems; reactions are grouped by the subsystem or pathway that their identifiers have in BiGG, VMH, KEGG or MetaCyc, so a group may be only a fragment of its pathway.

reaction | equation | compartment | EC | gene rule | PMID
Homoserine O trans acetylase | Acetyl_CoA + L_Homoserine ⇌ O Acetyl L homoserine + Coenzyme_A | cytosol | 2.3.1.31 | MET2 | -
Metb1 (rev) | O Acetyl L homoserine + L_Cysteine → Acetate + L_Cystathionine + H | cytosol | 2.5.1.48 | STR2 | -
Cystathionine g lyase | L_Cystathionine + H2O → 2_Oxobutanoate + L_Cysteine + Ammonium | cytosol | 4.4.1.1 | CYS3 | -
O-succinylhomoserine lyase (L-cysteine) | L_Cysteine + O Succinyl L homoserine → L_Cystathionine + H + Succinate | cytosol | 2.5.1.48 | - | -

Genes: CYS3, MET2, STR2

Subsystem: Methionine Metabolism